One subsystem of AGORA2 Helicobacter pylori NQ1712, a genome-scale metabolic model of Helicobacter pylori NQ1712, version 2.01: 3 reactions and 3 genes.
Reactions are grouped by the subsystem they have in other AGORA2 strains.

1. CMP-N-acetylneuraminate:alpha-N-acetylneuraminyl-2,3-beta-D-galactoside alpha-2,8-N-acetylneuraminyltransferase
   CMP-N-acetyl-beta-neuraminate(2-) + alpha-N-acetylneuraminosyl-(2->3)-beta-D-galactosyl-(1->4)-beta-D-glucosylceramide(1-) <=> CMP + GD3 + H+  (cytoplasm)
   Genes: HPNQ1712_RS06235

2. CMP-N-acetylneuraminate:alpha-N-acetylneuraminyl-2,3-beta-D-galactoside alpha-2,8-N-acetylneuraminyltransferase
   alpha-N-Acetylneuraminyl-2,3-beta-D-galactosyl-R + CMP-N-acetyl-beta-neuraminate(2-) <=> alpha-N-Acetylneuraminyl-2,8-alpha-N-acetylneuraminyl-2,3-beta-D- galactosyl-R + CMP + H+  (cytoplasm)
   Genes: HPNQ1712_RS06235

3. UDP-alpha-D-galactose:D-galactosyl-(1->4)-beta-D-glucosyl-R 3-beta-galactosyltransferase
   D-Galactosyl-1,4-beta-D-glucosyl-R + UDP-D-galactose(2-) <=> D-Galactosyl-1,3-beta-D-galactosyl-1,4-beta-D-glucosyl-R + H+ + UDP  (cytoplasm)
   Genes: WP_001142239.1 or HPNQ1712_RS04955

Subsystem: N-glycan degradation